A KEGG organism pathway
Organism: Monomorium pharaonis (pharaoh ant) (Eukaryotes > Animals > Insects > Hymenoptera) (part 1 of 9)
Genes are placed on KEGG's reference pathway by orthology. The organism may not use every step.

Reaction sequence 1:
Step 1: Acetyl-[acyl-carrier protein] + Malonyl-[acyl-carrier protein] <=> Acetoacetyl-[acp]. Acetyl-[acyl-carrier protein] + Malonyl-[acyl-carrier protein] <=> Acetoacetyl-[acp] + CO2 + Acyl-carrier protein (R04355, EC 2.3.1.179, 2.3.1.85). Catalysed by fatty acid synthase, animal type: 105828806, 105829623, 105830655, FASN1 (105831114), 105831721, 105833282, 105833370, 105833664, 105834141, 105834582, 105836966, 105839211, 105839757, 105840192, 105840645, 105840656, 114254177, 118644134, 118644460, 118645536, 118645544, 118645574, 118645623, 118645638; 3-oxoacyl-[acyl-carrier-protein] synthase II: 105832544, 118644105.
Step 2: Acetoacetyl-[acp] <=> (3R)-3-Hydroxybutanoyl-[acyl-carrier protein]. (3R)-3-Hydroxybutanoyl-[acyl-carrier protein] + NADP+ <=> Acetoacetyl-[acp] + NADPH + H+ (R04533, EC 2.3.1.85). Catalysed by fatty acid synthase, animal type: 105828806, 105829623, 105830655, FASN1, 105831721, 105833282, 105833370, 105833664, 105834141, 105834582, 105836966, 105839211, 105839757, 105840192, 105840645, 105840656, 114254177, 118644134, 118644460, 118645536, 118645544, 118645574, 118645623, 118645638.
Step 3: (3R)-3-Hydroxybutanoyl-[acyl-carrier protein] <=> But-2-enoyl-[acyl-carrier protein]. (3R)-3-Hydroxybutanoyl-[acyl-carrier protein] <=> But-2-enoyl-[acyl-carrier protein] + H2O (R04428, EC 2.3.1.85). Catalysed by fatty acid synthase, animal type: 105828806, 105829623, 105830655, FASN1, 105831721, 105833282, 105833370, 105833664, 105834141, 105834582, 105836966, 105839211, 105839757, 105840192, 105840645, 105840656, 114254177, 118644134, 118644460, 118645536, 118645544, 118645574, 118645623, 118645638.
Step 4: But-2-enoyl-[acyl-carrier protein] <=> Butyryl-[acp]. Butyryl-[acp] + NADP+ <=> But-2-enoyl-[acyl-carrier protein] + NADPH + H+ (R04430, EC 2.3.1.85, 1.3.1.-). Catalysed by fatty acid synthase, animal type: 105828806, 105829623, 105830655, FASN1, 105831721, 105833282, 105833370, 105833664, 105834141, 105834582, 105836966, 105839211, 105839757, 105840192, 105840645, 105840656, 114254177, 118644134, 118644460, 118645536, 118645544, 118645574, 118645623, 118645638; mitochondrial enoyl-[acyl-carrier protein] reductase / trans-2-enoyl-CoA reductase: 105838008.
Step 5: Butyryl-[acp] + Malonyl-[acyl-carrier protein] <=> 3-Oxohexanoyl-[acp]. Butyryl-[acp] + Malonyl-[acyl-carrier protein] <=> 3-Oxohexanoyl-[acp] + CO2 + Acyl-carrier protein (R04952, EC 2.3.1.179, 2.3.1.85). Catalysed by fatty acid synthase, animal type: 105828806, 105829623, 105830655, FASN1, 105831721, 105833282, 105833370, 105833664, 105834141, 105834582, 105836966, 105839211, 105839757, 105840192, 105840645, 105840656, 114254177, 118644134, 118644460, 118645536, 118645544, 118645574, 118645623, 118645638; 3-oxoacyl-[acyl-carrier-protein] synthase II: 105832544, 118644105.
Step 6: 3-Oxohexanoyl-[acp] <=> (3R)-3-Hydroxyhexanoyl-[acyl-carrier protein]. (3R)-3-Hydroxyhexanoyl-[acyl-carrier protein] + NADP+ <=> 3-Oxohexanoyl-[acp] + NADPH + H+ (R04953, EC 2.3.1.85). Catalysed by fatty acid synthase, animal type: 105828806, 105829623, 105830655, FASN1, 105831721, 105833282, 105833370, 105833664, 105834141, 105834582, 105836966, 105839211, 105839757, 105840192, 105840645, 105840656, 114254177, 118644134, 118644460, 118645536, 118645544, 118645574, 118645623, 118645638.
Step 7: (3R)-3-Hydroxyhexanoyl-[acyl-carrier protein] <=> trans-Hex-2-enoyl-[acp]. (3R)-3-Hydroxyhexanoyl-[acyl-carrier protein] <=> trans-Hex-2-enoyl-[acp] + H2O (R04954, EC 2.3.1.85). Catalysed by fatty acid synthase, animal type: 105828806, 105829623, 105830655, FASN1, 105831721, 105833282, 105833370, 105833664, 105834141, 105834582, 105836966, 105839211, 105839757, 105840192, 105840645, 105840656, 114254177, 118644134, 118644460, 118645536, 118645544, 118645574, 118645623, 118645638.
Step 8: trans-Hex-2-enoyl-[acp] <=> Hexanoyl-[acp]. Hexanoyl-[acp] + NADP+ <=> trans-Hex-2-enoyl-[acp] + NADPH + H+ (R04956, EC 2.3.1.85, 1.3.1.-). Catalysed by fatty acid synthase, animal type: 105828806, 105829623, 105830655, FASN1, 105831721, 105833282, 105833370, 105833664, 105834141, 105834582, 105836966, 105839211, 105839757, 105840192, 105840645, 105840656, 114254177, 118644134, 118644460, 118645536, 118645544, 118645574, 118645623, 118645638; mitochondrial enoyl-[acyl-carrier protein] reductase / trans-2-enoyl-CoA reductase: 105838008.
Step 9: Hexanoyl-[acp] + Malonyl-[acyl-carrier protein] <=> 3-Oxooctanoyl-[acp]. Hexanoyl-[acp] + Malonyl-[acyl-carrier protein] <=> 3-Oxooctanoyl-[acp] + CO2 + Acyl-carrier protein (R04957, EC 2.3.1.179, 2.3.1.85). Catalysed by fatty acid synthase, animal type: 105828806, 105829623, 105830655, FASN1, 105831721, 105833282, 105833370, 105833664, 105834141, 105834582, 105836966, 105839211, 105839757, 105840192, 105840645, 105840656, 114254177, 118644134, 118644460, 118645536, 118645544, 118645574, 118645623, 118645638; 3-oxoacyl-[acyl-carrier-protein] synthase II: 105832544, 118644105.
Step 10: 3-Oxooctanoyl-[acp] <=> (3R)-3-Hydroxyoctanoyl-[acyl-carrier protein]. (3R)-3-Hydroxyoctanoyl-[acyl-carrier protein] + NADP+ <=> 3-Oxooctanoyl-[acp] + NADPH + H+ (R04536, EC 2.3.1.85). Catalysed by fatty acid synthase, animal type: 105828806, 105829623, 105830655, FASN1, 105831721, 105833282, 105833370, 105833664, 105834141, 105834582, 105836966, 105839211, 105839757, 105840192, 105840645, 105840656, 114254177, 118644134, 118644460, 118645536, 118645544, 118645574, 118645623, 118645638.
Step 11: (3R)-3-Hydroxyoctanoyl-[acyl-carrier protein] <=> trans-Oct-2-enoyl-[acp]. (3R)-3-Hydroxyoctanoyl-[acyl-carrier protein] <=> trans-Oct-2-enoyl-[acp] + H2O (R04537, EC 2.3.1.85). Catalysed by fatty acid synthase, animal type: 105828806, 105829623, 105830655, FASN1, 105831721, 105833282, 105833370, 105833664, 105834141, 105834582, 105836966, 105839211, 105839757, 105840192, 105840645, 105840656, 114254177, 118644134, 118644460, 118645536, 118645544, 118645574, 118645623, 118645638.
Step 12: trans-Oct-2-enoyl-[acp] <=> Octanoyl-[acp]. Octanoyl-[acp] + NADP+ <=> trans-Oct-2-enoyl-[acp] + NADPH + H+ (R04959, EC 2.3.1.85, 1.3.1.-). Catalysed by fatty acid synthase, animal type: 105828806, 105829623, 105830655, FASN1, 105831721, 105833282, 105833370, 105833664, 105834141, 105834582, 105836966, 105839211, 105839757, 105840192, 105840645, 105840656, 114254177, 118644134, 118644460, 118645536, 118645544, 118645574, 118645623, 118645638; mitochondrial enoyl-[acyl-carrier protein] reductase / trans-2-enoyl-CoA reductase: 105838008.
Step 13: Octanoyl-[acp] + Malonyl-[acyl-carrier protein] <=> 3-Oxodecanoyl-[acp]. Octanoyl-[acp] + Malonyl-[acyl-carrier protein] <=> 3-Oxodecanoyl-[acp] + CO2 + Acyl-carrier protein (R04960, EC 2.3.1.179, 2.3.1.85). Catalysed by fatty acid synthase, animal type: 105828806, 105829623, 105830655, FASN1, 105831721, 105833282, 105833370, 105833664, 105834141, 105834582, 105836966, 105839211, 105839757, 105840192, 105840645, 105840656, 114254177, 118644134, 118644460, 118645536, 118645544, 118645574, 118645623, 118645638; 3-oxoacyl-[acyl-carrier-protein] synthase II: 105832544, 118644105.
Step 14: 3-Oxodecanoyl-[acp] <=> (3R)-3-Hydroxydecanoyl-[acyl-carrier protein]. (3R)-3-Hydroxydecanoyl-[acyl-carrier protein] + NADP+ <=> 3-Oxodecanoyl-[acp] + NADPH (R04534, EC 2.3.1.85). Catalysed by fatty acid synthase, animal type: 105828806, 105829623, 105830655, FASN1, 105831721, 105833282, 105833370, 105833664, 105834141, 105834582, 105836966, 105839211, 105839757, 105840192, 105840645, 105840656, 114254177, 118644134, 118644460, 118645536, 118645544, 118645574, 118645623, 118645638.
Step 15: (3R)-3-Hydroxydecanoyl-[acyl-carrier protein] <=> trans-Dec-2-enoyl-[acp]. (3R)-3-Hydroxydecanoyl-[acyl-carrier protein] <=> trans-Dec-2-enoyl-[acp] + H2O (R04535, EC 2.3.1.85). Catalysed by fatty acid synthase, animal type: 105828806, 105829623, 105830655, FASN1, 105831721, 105833282, 105833370, 105833664, 105834141, 105834582, 105836966, 105839211, 105839757, 105840192, 105840645, 105840656, 114254177, 118644134, 118644460, 118645536, 118645544, 118645574, 118645623, 118645638.
Step 16: trans-Dec-2-enoyl-[acp] <=> Decanoyl-[acp]. Decanoyl-[acp] + NADP+ <=> trans-Dec-2-enoyl-[acp] + NADPH + H+ (R04962, EC 2.3.1.85, 1.3.1.-). Catalysed by fatty acid synthase, animal type: 105828806, 105829623, 105830655, FASN1, 105831721, 105833282, 105833370, 105833664, 105834141, 105834582, 105836966, 105839211, 105839757, 105840192, 105840645, 105840656, 114254177, 118644134, 118644460, 118645536, 118645544, 118645574, 118645623, 118645638; mitochondrial enoyl-[acyl-carrier protein] reductase / trans-2-enoyl-CoA reductase: 105838008.
Step 17: Decanoyl-[acp] + Malonyl-[acyl-carrier protein] <=> 3-Oxododecanoyl-[acp]. Decanoyl-[acp] + Malonyl-[acyl-carrier protein] <=> 3-Oxododecanoyl-[acp] + CO2 + Acyl-carrier protein (R04963, EC 2.3.1.179, 2.3.1.85). Catalysed by fatty acid synthase, animal type: 105828806, 105829623, 105830655, FASN1, 105831721, 105833282, 105833370, 105833664, 105834141, 105834582, 105836966, 105839211, 105839757, 105840192, 105840645, 105840656, 114254177, 118644134, 118644460, 118645536, 118645544, 118645574, 118645623, 118645638; 3-oxoacyl-[acyl-carrier-protein] synthase II: 105832544, 118644105.
Step 18: 3-Oxododecanoyl-[acp] <=> (3R)-3-Hydroxydodecanoyl-[acyl-carrier protein]. (3R)-3-Hydroxydodecanoyl-[acyl-carrier protein] + NADP+ <=> 3-Oxododecanoyl-[acp] + NADPH + H+ (R04964, EC 2.3.1.85). Catalysed by fatty acid synthase, animal type: 105828806, 105829623, 105830655, FASN1, 105831721, 105833282, 105833370, 105833664, 105834141, 105834582, 105836966, 105839211, 105839757, 105840192, 105840645, 105840656, 114254177, 118644134, 118644460, 118645536, 118645544, 118645574, 118645623, 118645638.
Step 19: (3R)-3-Hydroxydodecanoyl-[acyl-carrier protein] <=> trans-Dodec-2-enoyl-[acp]. (3R)-3-Hydroxydodecanoyl-[acyl-carrier protein] <=> trans-Dodec-2-enoyl-[acp] + H2O (R04965, EC 2.3.1.85). Catalysed by fatty acid synthase, animal type: 105828806, 105829623, 105830655, FASN1, 105831721, 105833282, 105833370, 105833664, 105834141, 105834582, 105836966, 105839211, 105839757, 105840192, 105840645, 105840656, 114254177, 118644134, 118644460, 118645536, 118645544, 118645574, 118645623, 118645638.
Step 20: trans-Dodec-2-enoyl-[acp] <=> Dodecanoyl-[acyl-carrier protein]. Dodecanoyl-[acyl-carrier protein] + NADP+ <=> trans-Dodec-2-enoyl-[acp] + NADPH + H+ (R04725, EC 2.3.1.85, 1.3.1.-). Catalysed by fatty acid synthase, animal type: 105828806, 105829623, 105830655, FASN1, 105831721, 105833282, 105833370, 105833664, 105834141, 105834582, 105836966, 105839211, 105839757, 105840192, 105840645, 105840656, 114254177, 118644134, 118644460, 118645536, 118645544, 118645574, 118645623, 118645638; mitochondrial enoyl-[acyl-carrier protein] reductase / trans-2-enoyl-CoA reductase: 105838008.
Step 21: Dodecanoyl-[acyl-carrier protein] + Malonyl-[acyl-carrier protein] <=> 3-Oxotetradecanoyl-[acp]. Dodecanoyl-[acyl-carrier protein] + Malonyl-[acyl-carrier protein] <=> 3-Oxotetradecanoyl-[acp] + CO2 + Acyl-carrier protein (R04726, EC 2.3.1.179, 2.3.1.85). Catalysed by fatty acid synthase, animal type: 105828806, 105829623, 105830655, FASN1, 105831721, 105833282, 105833370, 105833664, 105834141, 105834582, 105836966, 105839211, 105839757, 105840192, 105840645, 105840656, 114254177, 118644134, 118644460, 118645536, 118645544, 118645574, 118645623, 118645638; 3-oxoacyl-[acyl-carrier-protein] synthase II: 105832544, 118644105.
Step 22: 3-Oxotetradecanoyl-[acp] <=> (3R)-3-Hydroxytetradecanoyl-[acyl-carrier protein]. (3R)-3-Hydroxytetradecanoyl-[acyl-carrier protein] + NADP+ <=> 3-Oxotetradecanoyl-[acp] + NADPH + H+ (R04566, EC 2.3.1.85). Catalysed by fatty acid synthase, animal type: 105828806, 105829623, 105830655, FASN1, 105831721, 105833282, 105833370, 105833664, 105834141, 105834582, 105836966, 105839211, 105839757, 105840192, 105840645, 105840656, 114254177, 118644134, 118644460, 118645536, 118645544, 118645574, 118645623, 118645638.
Step 23: (3R)-3-Hydroxytetradecanoyl-[acyl-carrier protein] <=> trans-Tetradec-2-enoyl-[acp]. (3R)-3-Hydroxytetradecanoyl-[acyl-carrier protein] <=> trans-Tetradec-2-enoyl-[acp] + H2O (R04568, EC 2.3.1.85). Catalysed by fatty acid synthase, animal type: 105828806, 105829623, 105830655, FASN1, 105831721, 105833282, 105833370, 105833664, 105834141, 105834582, 105836966, 105839211, 105839757, 105840192, 105840645, 105840656, 114254177, 118644134, 118644460, 118645536, 118645544, 118645574, 118645623, 118645638.
Step 24: trans-Tetradec-2-enoyl-[acp] <=> Tetradecanoyl-[acp]. Tetradecanoyl-[acp] + NADP+ <=> trans-Tetradec-2-enoyl-[acp] + NADPH + H+ (R04967, EC 2.3.1.85, 1.3.1.-). Catalysed by fatty acid synthase, animal type: 105828806, 105829623, 105830655, FASN1, 105831721, 105833282, 105833370, 105833664, 105834141, 105834582, 105836966, 105839211, 105839757, 105840192, 105840645, 105840656, 114254177, 118644134, 118644460, 118645536, 118645544, 118645574, 118645623, 118645638; mitochondrial enoyl-[acyl-carrier protein] reductase / trans-2-enoyl-CoA reductase: 105838008.
Step 25: Tetradecanoyl-[acp] + Malonyl-[acyl-carrier protein] <=> 3-Oxohexadecanoyl-[acp]. Tetradecanoyl-[acp] + Malonyl-[acyl-carrier protein] <=> 3-Oxohexadecanoyl-[acp] + CO2 + Acyl-carrier protein (R04968, EC 2.3.1.179, 2.3.1.85). Catalysed by fatty acid synthase, animal type: 105828806, 105829623, 105830655, FASN1, 105831721, 105833282, 105833370, 105833664, 105834141, 105834582, 105836966, 105839211, 105839757, 105840192, 105840645, 105840656, 114254177, 118644134, 118644460, 118645536, 118645544, 118645574, 118645623, 118645638; 3-oxoacyl-[acyl-carrier-protein] synthase II: 105832544, 118644105.
Step 26: 3-Oxohexadecanoyl-[acp] <=> (3R)-3-Hydroxypalmitoyl-[acyl-carrier protein]. (3R)-3-Hydroxypalmitoyl-[acyl-carrier protein] + NADP+ <=> 3-Oxohexadecanoyl-[acp] + NADPH + H+ (R04543, EC 2.3.1.85). Catalysed by fatty acid synthase, animal type: 105828806, 105829623, 105830655, FASN1, 105831721, 105833282, 105833370, 105833664, 105834141, 105834582, 105836966, 105839211, 105839757, 105840192, 105840645, 105840656, 114254177, 118644134, 118644460, 118645536, 118645544, 118645574, 118645623, 118645638.
Step 27: (3R)-3-Hydroxypalmitoyl-[acyl-carrier protein] <=> trans-Hexadec-2-enoyl-[acp]. (3R)-3-Hydroxypalmitoyl-[acyl-carrier protein] <=> trans-Hexadec-2-enoyl-[acp] + H2O (R04544, EC 2.3.1.85). Catalysed by fatty acid synthase, animal type: 105828806, 105829623, 105830655, FASN1, 105831721, 105833282, 105833370, 105833664, 105834141, 105834582, 105836966, 105839211, 105839757, 105840192, 105840645, 105840656, 114254177, 118644134, 118644460, 118645536, 118645544, 118645574, 118645623, 118645638.
Step 28: trans-Hexadec-2-enoyl-[acp] <=> Hexadecanoyl-[acp]. Hexadecanoyl-[acp] + NADP+ <=> trans-Hexadec-2-enoyl-[acp] + NADPH + H+ (R04970, EC 2.3.1.85, 1.3.1.-). Catalysed by fatty acid synthase, animal type: 105828806, 105829623, 105830655, FASN1, 105831721, 105833282, 105833370, 105833664, 105834141, 105834582, 105836966, 105839211, 105839757, 105840192, 105840645, 105840656, 114254177, 118644134, 118644460, 118645536, 118645544, 118645574, 118645623, 118645638; mitochondrial enoyl-[acyl-carrier protein] reductase / trans-2-enoyl-CoA reductase: 105838008.

Reaction sequence 2 (genes listed for only part of it):
Step 1: Palmitoyl-CoA <=> trans-Hexadec-2-enoyl-CoA. Palmitoyl-CoA + FAD <=> trans-Hexadec-2-enoyl-CoA + FADH2 (R01279, EC 1.3.3.6, 1.3.8.7, 1.3.8.9). Catalysed by acyl-CoA oxidase: 105831967, 105834875, 105838107, 118644077; acyl-CoA dehydrogenase: 118644420, 118644482, 118647633, Mcad (118647923), 118648776; very long chain acyl-CoA dehydrogenase: Acadvl (105838446).
Step 2: trans-Hexadec-2-enoyl-CoA <=> (S)-3-Hydroxyhexadecanoyl-CoA. (S)-3-Hydroxyhexadecanoyl-CoA <=> trans-Hexadec-2-enoyl-CoA + H2O (R04738, EC 4.2.1.17). Catalysed by enoyl-CoA hydratase: Echs1 (105834505); enoyl-CoA hydratase / long-chain 3-hydroxyacyl-CoA dehydrogenase: Mtpalpha (105837947).
Step 3: (S)-3-Hydroxyhexadecanoyl-CoA <=> 3-Oxopalmitoyl-CoA. (S)-3-Hydroxyhexadecanoyl-CoA + NAD+ <=> 3-Oxopalmitoyl-CoA + NADH + H+ (R04737, EC 1.1.1.211). Catalysed by enoyl-CoA hydratase / long-chain 3-hydroxyacyl-CoA dehydrogenase: Mtpalpha.
Step 4: 3-Oxopalmitoyl-CoA <=> Tetradecanoyl-CoA + Acetyl-CoA. Tetradecanoyl-CoA + Acetyl-CoA <=> CoA + 3-Oxopalmitoyl-CoA (R03991, EC 2.3.1.16). Catalysed by acetyl-CoA acyltransferase 2: yip2 (105828320); acetyl-CoA acyltransferase: Mtpbeta (105832878).
Step 5: Tetradecanoyl-CoA <=> trans-Tetradec-2-enoyl-CoA. Tetradecanoyl-CoA + FAD <=> trans-Tetradec-2-enoyl-CoA + FADH2 (R03990, EC 1.3.3.6, 1.3.8.7, 1.3.8.9). Catalysed by acyl-CoA oxidase: 105831967, 105834875, 105838107, 118644077; acyl-CoA dehydrogenase: 118644420, 118644482, 118647633, Mcad, 118648776; very long chain acyl-CoA dehydrogenase: Acadvl.
Step 6: trans-Tetradec-2-enoyl-CoA <=> (S)-3-Hydroxytetradecanoyl-CoA. (S)-3-Hydroxytetradecanoyl-CoA <=> trans-Tetradec-2-enoyl-CoA + H2O (R04740, EC 4.2.1.17). Catalysed by enoyl-CoA hydratase: Echs1; enoyl-CoA hydratase / long-chain 3-hydroxyacyl-CoA dehydrogenase: Mtpalpha.
Step 7: (S)-3-Hydroxytetradecanoyl-CoA <=> 3-Oxotetradecanoyl-CoA. (S)-3-Hydroxytetradecanoyl-CoA + NAD+ <=> 3-Oxotetradecanoyl-CoA + NADH (R04739, EC 1.1.1.211). Catalysed by enoyl-CoA hydratase / long-chain 3-hydroxyacyl-CoA dehydrogenase: Mtpalpha.
Step 8: 3-Oxotetradecanoyl-CoA <=> Lauroyl-CoA + Acetyl-CoA. Lauroyl-CoA + Acetyl-CoA <=> CoA + 3-Oxotetradecanoyl-CoA (R03858, EC 2.3.1.16). Catalysed by acetyl-CoA acyltransferase 2: yip2; acetyl-CoA acyltransferase: Mtpbeta.
Step 9: Lauroyl-CoA <=> 2-trans-Dodecenoyl-CoA. Lauroyl-CoA + FAD <=> 2-trans-Dodecenoyl-CoA + FADH2 (R03857, EC 1.3.3.6, 1.3.8.7). Catalysed by acyl-CoA oxidase: 105831967, 105834875, 105838107, 118644077; acyl-CoA dehydrogenase: 118644420, 118644482, 118647633, Mcad, 118648776.
Step 10: 2-trans-Dodecenoyl-CoA <=> (S)-3-Hydroxydodecanoyl-CoA. (S)-3-Hydroxydodecanoyl-CoA <=> 2-trans-Dodecenoyl-CoA + H2O (R04170, EC 4.2.1.17). Catalysed by enoyl-CoA hydratase: Echs1; enoyl-CoA hydratase / long-chain 3-hydroxyacyl-CoA dehydrogenase: Mtpalpha.
Step 11: (S)-3-Hydroxydodecanoyl-CoA <=> 3-Oxododecanoyl-CoA. (S)-3-Hydroxydodecanoyl-CoA + NAD+ <=> 3-Oxododecanoyl-CoA + NADH + H+ (R04741, EC 1.1.1.211). Catalysed by enoyl-CoA hydratase / long-chain 3-hydroxyacyl-CoA dehydrogenase: Mtpalpha.
Step 12: 3-Oxododecanoyl-CoA <=> Decanoyl-CoA + Acetyl-CoA. Decanoyl-CoA + Acetyl-CoA <=> CoA + 3-Oxododecanoyl-CoA (R04742, EC 2.3.1.16). Catalysed by acetyl-CoA acyltransferase 2: yip2; acetyl-CoA acyltransferase: Mtpbeta.
Step 13: Decanoyl-CoA <=> trans-Dec-2-enoyl-CoA. Decanoyl-CoA + FAD <=> trans-Dec-2-enoyl-CoA + FADH2 (R04754, EC 1.3.3.6, 1.3.8.7). Catalysed by acyl-CoA oxidase: 105831967, 105834875, 105838107, 118644077; acyl-CoA dehydrogenase: 118644420, 118644482, 118647633, Mcad, 118648776.
Step 14: trans-Dec-2-enoyl-CoA <=> (S)-Hydroxydecanoyl-CoA. (S)-Hydroxydecanoyl-CoA <=> trans-Dec-2-enoyl-CoA + H2O (R04744, EC 4.2.1.17). Catalysed by enoyl-CoA hydratase: Echs1; enoyl-CoA hydratase / long-chain 3-hydroxyacyl-CoA dehydrogenase: Mtpalpha.
Step 15: (S)-Hydroxydecanoyl-CoA <=> 3-Oxodecanoyl-CoA. (S)-Hydroxydecanoyl-CoA + NAD+ <=> 3-Oxodecanoyl-CoA + NADH + H+ (R04743, EC 1.1.1.211). Catalysed by enoyl-CoA hydratase / long-chain 3-hydroxyacyl-CoA dehydrogenase: Mtpalpha.
Step 16: 3-Oxodecanoyl-CoA <=> Octanoyl-CoA + Acetyl-CoA. Octanoyl-CoA + Acetyl-CoA <=> CoA + 3-Oxodecanoyl-CoA (R03778, EC 2.3.1.16). Catalysed by acetyl-CoA acyltransferase 2: yip2; acetyl-CoA acyltransferase: Mtpbeta.
Step 17: Octanoyl-CoA <=> trans-Oct-2-enoyl-CoA. Octanoyl-CoA + FAD <=> trans-Oct-2-enoyl-CoA + FADH2 (R03777, EC 1.3.3.6, 1.3.8.7). Catalysed by acyl-CoA oxidase: 105831967, 105834875, 105838107, 118644077; acyl-CoA dehydrogenase: 118644420, 118644482, 118647633, Mcad, 118648776.
Step 18: trans-Oct-2-enoyl-CoA <=> (S)-3-Hydroxyoctanoyl-CoA. (S)-3-Hydroxyoctanoyl-CoA <=> trans-Oct-2-enoyl-CoA + H2O (R04746, EC 4.2.1.17). Catalysed by enoyl-CoA hydratase: Echs1; enoyl-CoA hydratase / long-chain 3-hydroxyacyl-CoA dehydrogenase: Mtpalpha.
Step 19: (S)-3-Hydroxyoctanoyl-CoA <=> 3-Oxooctanoyl-CoA. (S)-3-Hydroxyoctanoyl-CoA + NAD+ <=> 3-Oxooctanoyl-CoA + NADH + H+ (R04745, EC 1.1.1.211). Catalysed by enoyl-CoA hydratase / long-chain 3-hydroxyacyl-CoA dehydrogenase: Mtpalpha.
Step 20: 3-Oxooctanoyl-CoA <=> Hexanoyl-CoA + Acetyl-CoA. Hexanoyl-CoA + Acetyl-CoA <=> CoA + 3-Oxooctanoyl-CoA (R04747, EC 2.3.1.16). Catalysed by acetyl-CoA acyltransferase 2: yip2; acetyl-CoA acyltransferase: Mtpbeta.
Step 21: Hexanoyl-CoA <=> trans-Hex-2-enoyl-CoA. Hexanoyl-CoA + FAD <=> trans-Hex-2-enoyl-CoA + FADH2 (R04751, EC 1.3.3.6, 1.3.8.1, 1.3.8.5, 1.3.8.7). Catalysed by acyl-CoA oxidase: 105831967, 105834875, 105838107, 118644077; butyryl-CoA dehydrogenase: Arc42 (105830289); acyl-CoA dehydrogenase: 118644420, 118644482, 118647633, Mcad, 118648776; short-chain 2-methylacyl-CoA dehydrogenase: 105829763, 105836416.
Step 22: trans-Hex-2-enoyl-CoA <=> (S)-Hydroxyhexanoyl-CoA. (S)-Hydroxyhexanoyl-CoA <=> trans-Hex-2-enoyl-CoA + H2O (R04749, EC 4.2.1.17). Catalysed by enoyl-CoA hydratase: Echs1; enoyl-CoA hydratase / long-chain 3-hydroxyacyl-CoA dehydrogenase: Mtpalpha.
Step 23: (S)-Hydroxyhexanoyl-CoA <=> 3-Oxohexanoyl-CoA. (S)-Hydroxyhexanoyl-CoA + NAD+ <=> 3-Oxohexanoyl-CoA + NADH + H+ (R04748, EC 1.1.1.211). Catalysed by enoyl-CoA hydratase / long-chain 3-hydroxyacyl-CoA dehydrogenase: Mtpalpha.
Step 24: 3-Oxohexanoyl-CoA <=> Butanoyl-CoA + Acetyl-CoA. Acetyl-CoA + Butanoyl-CoA <=> CoA + 3-Oxohexanoyl-CoA (R01177, EC 2.3.1.16, 2.3.1.9). Catalysed by acetyl-CoA C-acetyltransferase: Acat2 (105833300), Acat1 (105840362); acetyl-CoA acyltransferase 2: yip2; acetyl-CoA acyltransferase: Mtpbeta.
Step 25: Butanoyl-CoA <=> Crotonoyl-CoA. Butanoyl-CoA + FAD <=> FADH2 + Crotonoyl-CoA (R01175, EC 1.3.3.6, 1.3.8.1, 1.3.8.7). Catalysed by acyl-CoA oxidase: 105831967, 105834875, 105838107, 118644077; butyryl-CoA dehydrogenase: Arc42; acyl-CoA dehydrogenase: 118644420, 118644482, 118647633, Mcad, 118648776; short-chain 2-methylacyl-CoA dehydrogenase: 105829763, 105836416.
Step 26: Crotonoyl-CoA <=> (S)-3-Hydroxybutanoyl-CoA. (S)-3-Hydroxybutanoyl-CoA <=> Crotonoyl-CoA + H2O (R03026, EC 4.2.1.17). Catalysed by enoyl-CoA hydratase: Echs1; enoyl-CoA hydratase / long-chain 3-hydroxyacyl-CoA dehydrogenase: Mtpalpha.
Step 27: (S)-3-Hydroxybutanoyl-CoA <=> Acetoacetyl-CoA. Reaction R01975. No gene is listed for this step.
Step 28: Acetoacetyl-CoA <=> Acetyl-CoA. 2 Acetyl-CoA <=> CoA + Acetoacetyl-CoA (R00238, EC 2.3.1.16, 2.3.1.9). Catalysed by acetyl-CoA C-acetyltransferase: Acat2, Acat1; acetyl-CoA acyltransferase 2: yip2; acetyl-CoA acyltransferase: Mtpbeta.

Reaction sequence 3:
Step 1: Acyl-CoA + Acetyl-CoA => 3-Oxoacyl-CoA. Acyl-CoA + Acetyl-CoA <=> CoA + 3-Oxoacyl-CoA (R00391, EC 2.3.1.16). Catalysed by acetyl-CoA acyltransferase 2: yip2; acetyl-CoA acyltransferase: Mtpbeta.
Step 2: 3-Oxoacyl-CoA => (3S)-3-Hydroxyacyl-CoA. (3S)-3-Hydroxyacyl-CoA + NAD+ <=> 3-Oxoacyl-CoA + NADH + H+ (R01778, EC 1.1.1.211). Catalysed by enoyl-CoA hydratase / long-chain 3-hydroxyacyl-CoA dehydrogenase: Mtpalpha.
Step 3: (3S)-3-Hydroxyacyl-CoA => trans-2,3-Dehydroacyl-CoA. (3S)-3-Hydroxyacyl-CoA <=> trans-2,3-Dehydroacyl-CoA + H2O (R02685, EC 4.2.1.17). Catalysed by enoyl-CoA hydratase: Echs1; enoyl-CoA hydratase / long-chain 3-hydroxyacyl-CoA dehydrogenase: Mtpalpha.
Step 4: trans-2,3-Dehydroacyl-CoA => Acyl-CoA. Acyl-CoA + NADP+ <=> trans-2,3-Dehydroacyl-CoA + NADPH + H+ (R07162, EC 1.3.1.38). Catalysed by mitochondrial enoyl-[acyl-carrier protein] reductase / trans-2-enoyl-CoA reductase: 105838008.
Step 5: From the substrate of step 1: Butanoyl-CoA + Acetyl-CoA <=> 3-Oxohexanoyl-CoA. Reaction R01177 (Acat2, Acat1, yip2, Mtpbeta), as in step 24 of reaction sequence 2.
Step 6: 3-Oxohexanoyl-CoA <=> (S)-Hydroxyhexanoyl-CoA. Reaction R04748 (Mtpalpha), as in step 23 of reaction sequence 2.
Step 7: (S)-Hydroxyhexanoyl-CoA <=> trans-Hex-2-enoyl-CoA. Reaction R04749 (Echs1, Mtpalpha), as in step 22 of reaction sequence 2.
Step 8: trans-Hex-2-enoyl-CoA <=> Hexanoyl-CoA. trans-Hex-2-enoyl-CoA + NADPH + H+ <=> Hexanoyl-CoA + NADP+ (R06985, EC 1.3.1.38). Catalysed by mitochondrial enoyl-[acyl-carrier protein] reductase / trans-2-enoyl-CoA reductase: 105838008.
Step 9: Hexanoyl-CoA + Acetyl-CoA <=> 3-Oxooctanoyl-CoA. Reaction R04747 (yip2, Mtpbeta), as in step 20 of reaction sequence 2.
Step 10: 3-Oxooctanoyl-CoA <=> (S)-3-Hydroxyoctanoyl-CoA. Reaction R04745 (Mtpalpha), as in step 19 of reaction sequence 2.
Step 11: (S)-3-Hydroxyoctanoyl-CoA <=> trans-Oct-2-enoyl-CoA. Reaction R04746 (Echs1, Mtpalpha), as in step 18 of reaction sequence 2.
Step 12: trans-Oct-2-enoyl-CoA <=> Octanoyl-CoA. Octanoyl-CoA + NADP+ <=> trans-Oct-2-enoyl-CoA + NADPH + H+ (R03776, EC 1.3.1.38). Catalysed by mitochondrial enoyl-[acyl-carrier protein] reductase / trans-2-enoyl-CoA reductase: 105838008.
Step 13: Octanoyl-CoA + Acetyl-CoA <=> 3-Oxodecanoyl-CoA. Reaction R03778 (yip2, Mtpbeta), as in step 16 of reaction sequence 2.
Step 14: 3-Oxodecanoyl-CoA <=> (S)-Hydroxydecanoyl-CoA. Reaction R04743 (Mtpalpha), as in step 15 of reaction sequence 2.
Step 15: (S)-Hydroxydecanoyl-CoA <=> trans-Dec-2-enoyl-CoA. Reaction R04744 (Echs1, Mtpalpha), as in step 14 of reaction sequence 2.
Step 16: trans-Dec-2-enoyl-CoA <=> Decanoyl-CoA. Decanoyl-CoA + NADP+ <=> trans-Dec-2-enoyl-CoA + NADPH + H+ (R04753, EC 1.3.1.38). Catalysed by mitochondrial enoyl-[acyl-carrier protein] reductase / trans-2-enoyl-CoA reductase: 105838008.
Step 17: Decanoyl-CoA + Acetyl-CoA <=> 3-Oxododecanoyl-CoA. Reaction R04742 (yip2, Mtpbeta), as in step 12 of reaction sequence 2.
Step 18: 3-Oxododecanoyl-CoA <=> (S)-3-Hydroxydodecanoyl-CoA. Reaction R04741 (Mtpalpha), as in step 11 of reaction sequence 2.
Step 19: (S)-3-Hydroxydodecanoyl-CoA <=> 2-trans-Dodecenoyl-CoA. Reaction R04170 (Echs1, Mtpalpha), as in step 10 of reaction sequence 2.
Step 20: 2-trans-Dodecenoyl-CoA <=> Lauroyl-CoA. Lauroyl-CoA + NADP+ <=> 2-trans-Dodecenoyl-CoA + NADPH + H+ (R03856, EC 1.3.1.38). Catalysed by mitochondrial enoyl-[acyl-carrier protein] reductase / trans-2-enoyl-CoA reductase: 105838008.
Step 21: Lauroyl-CoA + Acetyl-CoA <=> 3-Oxotetradecanoyl-CoA. Reaction R03858 (yip2, Mtpbeta), as in step 8 of reaction sequence 2.
Step 22: 3-Oxotetradecanoyl-CoA <=> (S)-3-Hydroxytetradecanoyl-CoA. Reaction R04739 (Mtpalpha), as in step 7 of reaction sequence 2.
Step 23: (S)-3-Hydroxytetradecanoyl-CoA <=> trans-Tetradec-2-enoyl-CoA. Reaction R04740 (Echs1, Mtpalpha), as in step 6 of reaction sequence 2.
Step 24: trans-Tetradec-2-enoyl-CoA <=> Tetradecanoyl-CoA. Tetradecanoyl-CoA + NADP+ <=> trans-Tetradec-2-enoyl-CoA + NADPH + H+ (R03989, EC 1.3.1.38). Catalysed by mitochondrial enoyl-[acyl-carrier protein] reductase / trans-2-enoyl-CoA reductase: 105838008.
Step 25: Tetradecanoyl-CoA + Acetyl-CoA <=> 3-Oxopalmitoyl-CoA. Reaction R03991 (yip2, Mtpbeta), as in step 4 of reaction sequence 2.
Step 26: 3-Oxopalmitoyl-CoA <=> (S)-3-Hydroxyhexadecanoyl-CoA. Reaction R04737 (Mtpalpha), as in step 3 of reaction sequence 2.
Step 27: (S)-3-Hydroxyhexadecanoyl-CoA <=> trans-Hexadec-2-enoyl-CoA. Reaction R04738 (Echs1, Mtpalpha), as in step 2 of reaction sequence 2.
Step 28: trans-Hexadec-2-enoyl-CoA <=> Palmitoyl-CoA. Palmitoyl-CoA + NADP+ <=> trans-Hexadec-2-enoyl-CoA + NADPH + H+ (R01278, EC 1.3.1.38). Catalysed by mitochondrial enoyl-[acyl-carrier protein] reductase / trans-2-enoyl-CoA reductase: 105838008.

Reaction sequence 4:
Step 1: Acetyl-CoA + Oxaloacetate <=> Citrate. Citrate + CoA <=> Acetyl-CoA + H2O + Oxaloacetate (R00351, EC 2.3.3.1). Catalysed by citrate synthase: 105831212, kdn (105834266).
Step 2: Citrate <=> Isocitrate. Citrate <=> cis-Aconitate + H2O (R01325, EC 4.2.1.3). Catalysed by aconitate hydratase: 105835362, 105838981. Then: Isocitrate <=> cis-Aconitate + H2O (R01900, EC 4.2.1.3). Catalysed by aconitate hydratase: 105835362, 105838981. Alternatively: Citrate <=> Isocitrate (R01324, EC 4.2.1.3). Catalysed by aconitate hydratase: 105835362, 105838981.
Step 3: Isocitrate <=> 2-Oxoglutarate. Isocitrate + NADP+ <=> Oxalosuccinate + NADPH + H+ (R01899, EC 1.1.1.42). Catalysed by isocitrate dehydrogenase: Idh (105835113). Then: Oxalosuccinate <=> 2-Oxoglutarate + CO2 (R00268, EC 1.1.1.42). Catalysed by isocitrate dehydrogenase: Idh. Alternatively: Isocitrate + NADP+ <=> 2-Oxoglutarate + CO2 + NADPH + H+ (R00267, EC 1.1.1.42). Catalysed by isocitrate dehydrogenase: Idh. Alternatively: Isocitrate + NAD+ <=> 2-Oxoglutarate + CO2 + NADH + H+ (R00709, EC 1.1.1.41). Catalysed by isocitrate dehydrogenase (NAD+): Idh3a (105832608), Idh3g (105834839), Idh3b (105835447).
Step 4: 2-Oxoglutarate + Enzyme N6-(lipoyl)lysine => [Dihydrolipoyllysine-residue succinyltransferase] S-succinyldihydrolipoyllysine. 2-Oxoglutarate + Thiamin diphosphate <=> 3-Carboxy-1-hydroxypropyl-ThPP + CO2 (R00621, EC 1.2.4.2). Catalysed by 2-oxoglutarate dehydrogenase E1 component: 105835682, Nc73EF (105838111). Then: 3-Carboxy-1-hydroxypropyl-ThPP + Enzyme N6-(lipoyl)lysine <=> [Dihydrolipoyllysine-residue succinyltransferase] S-succinyldihydrolipoyllysine + Thiamin diphosphate (R03316, EC 1.2.4.2). Catalysed by 2-oxoglutarate dehydrogenase E1 component: 105835682, Nc73EF. Alternatively: 2-Oxoglutarate + Enzyme N6-(lipoyl)lysine <=> [Dihydrolipoyllysine-residue succinyltransferase] S-succinyldihydrolipoyllysine + CO2 (R01700, EC 1.2.4.2). Catalysed by 2-oxoglutarate dehydrogenase E1 component: 105835682, Nc73EF.
Step 5: [Dihydrolipoyllysine-residue succinyltransferase] S-succinyldihydrolipoyllysine => Succinyl-CoA + Enzyme N6-(dihydrolipoyl)lysine. Succinyl-CoA + Enzyme N6-(dihydrolipoyl)lysine <=> CoA + [Dihydrolipoyllysine-residue succinyltransferase] S-succinyldihydrolipoyllysine (R02570, EC 2.3.1.61). Catalysed by 2-oxoglutarate dehydrogenase E2 component (dihydrolipoamide succinyltransferase): 105839600, 105840663.
Step 6: Enzyme N6-(dihydrolipoyl)lysine <=> Enzyme N6-(lipoyl)lysine. Enzyme N6-(dihydrolipoyl)lysine + NAD+ <=> Enzyme N6-(lipoyl)lysine + NADH + H+ (R07618, EC 1.8.1.4). Catalysed by dihydrolipoyl dehydrogenase: 105833011.
Step 7: Succinyl-CoA <=> Succinate. GTP + Succinate + CoA <=> GDP + Orthophosphate + Succinyl-CoA (R00432, EC 6.2.1.4). Catalysed by succinyl-CoA synthetase alpha subunit: Scsalpha1 (105832430); succinyl-CoA synthetase beta subunit: ScsbetaA (105828716), ScsbetaG (105837453). Alternatively: ITP + Succinate + CoA <=> IDP + Orthophosphate + Succinyl-CoA (R00727, EC 6.2.1.4). Catalysed by succinyl-CoA synthetase alpha subunit: Scsalpha1; succinyl-CoA synthetase beta subunit: ScsbetaA, ScsbetaG.

This pathway is Metabolic pathways - Monomorium pharaonis (pharaoh ant).
KEGG pathway mpha01100
Class: Pathway map
